Amino Acid Metabolism in an organism or community that the file does not name
Subsystem of iHQW-TK_v2 (1) (AlCenme1/SM-GSMM-H.walsbyi), a genome-scale metabolic model of an organism or community that the file does not name. It holds 28 reactions and 8 genes.
The model file names no subsystems; reactions are grouped by the subsystem or pathway that their identifiers have in BiGG, VMH, KEGG or MetaCyc, so a group may be only a fragment of its pathway.

1. Acetolactate synthase (ACLS_b), EC 4.1.1.1
   (S)-2-Acetolactate + Thiamine diphosphate <-> Hydroxy ethyl Thiamin diphosphate + Pyruvate  (cytosol)
   Genes: ilvB

2. O3-Acetyl-L-serine acetate-lyase (adding hydrogen sulfide) (ACSERHS)
   O-Acetyl-L-serine + Reduced thioredoxin + Thiosulfate -> Acetate + L-Cysteine + Sulfite + Oxidized thioredoxin + H+  (cytosol)
   Genes: cysK

3. Gly-Cys aminopeptidase (GLYCYSAP)
   Gly-Cys + H2O <-> L-Cysteine + Glycine + H+  (cytosol)
   Genes: unknown_gene

4. Aminopeptidase (AMPEP1)
   Gly asn L + H2O <-> L-Asparagine + Glycine  (cytosol)
   Genes: unknown_gene

5. Aminopeptidase (AMPEP10)
   Gly asp L + H2O <-> L-Aspartate + Glycine  (cytosol)
   Genes: unknown_gene

6. Aminopeptidase (AMPEP13)
   Ala L asp L + H2O <-> L-Alanine + L-Aspartate  (cytosol)
   Genes: unknown_gene

7. Aminopeptidase (AMPEP12)
   Ala-Gln + H2O <-> L-Alanine + L-Glutamine  (cytosol)
   Genes: unknown_gene

8. Aminopeptidase (AMPEP14)
   H2O + H+ + Met L ala L C8H16N2O3S <-> L-Alanine + L-Methionine  (cytosol)
   Genes: unknown_gene

9. Aminopeptidase (AMPEP2)
   Ala-L-Thr-L + H2O <-> L-Alanine + L-Threonine  (cytosol)
   Genes: unknown_gene

10. Aminopeptidase (AMPEP4)
   L-alanylglycine + H2O <-> L-Alanine + Glycine  (cytosol)
   Genes: unknown_gene

11. Aminopeptidase (AMPEP5)
   Ala L glu L + H2O <-> L-Alanine + L-Glutamate  (cytosol)
   Genes: unknown_gene

12. Aminopeptidase (AMPEP6)
   Ala-Leu + H2O <-> L-Alanine + L-Leucine  (cytosol)
   Genes: unknown_gene

13. Aminopeptidase (AMPEP7)
   Ala-His + H2O <-> L-Alanine + L-Histidine  (cytosol)
   Genes: unknown_gene

14. Gly-Leu aminopeptidase (GLYLEUAP)
   Gly-Leu + H2O <-> Glycine + L-Leucine + H+  (cytosol)
   Genes: unknown_gene

15. Aminopeptidase (AMPEP3)
   Gly-Gln + H2O <-> L-Glutamine + Glycine  (cytosol)
   Genes: unknown_gene

16. Carbamoyl-phosphate synthase (glutamine-hydrolysing) (CBPS_1), EC 4.1.1.1
   2 ATP + L-Glutamine + H2O + Bicarbonate -> 2 ADP + Carbamoyl phosphate + L-Glutamate + 2 H+ + Phosphate  (cytosol)
   Genes: carA

17. Aminopeptidase (AMPEP8)
   Gly glu L + H2O <-> L-Glutamate + Glycine  (cytosol)
   Genes: unknown_gene

18. Aminopeptidase (AMPEP9)
   Gly-Met + H2O <-> Glycine + L-Methionine  (cytosol)
   Genes: unknown_gene

19. Gly-Phe aminopeptidase (GLYPHEAP)
   Gly-Phe + H2O <-> Glycine + L-Phenylalanine + H+  (cytosol)
   Genes: unknown_gene

20. Gly-Try aminopeptidase (GLYTYRAP)
   Gly-Tyr + H2O <-> Glycine + L-Tyrosine + H+  (cytosol)
   Genes: unknown_gene

21. Pyridoxal-5-phosphate synthase (PLPS), EC 4.1.1.1
   Glyceraldehyde 3-phosphate + L-Glutamine + Alpha-D-Ribose 5-phosphate -> L-Glutamate + 3 H2O + H+ + Phosphate + Pyridoxal 5'-phosphate  (cytosol)
   Genes: pdxS or (pdxS and pdxT)

22. Pyridoxal-5-phosphate synthase (PLPS_1), EC 4.1.1.1
   Glyceraldehyde 3-phosphate + L-Glutamine + D-Ribulose 5-phosphate -> L-Glutamate + 3 H2O + H+ + Phosphate + Pyridoxal 5'-phosphate  (cytosol)
   Genes: pdxS

23. Aminopeptidase (AMPEP11)
   Gly pro L C7H12N2O3 + H2O -> Glycine + H+ + L-Proline  (cytosol)
   Genes: unknown_gene

24. Aminopeptidase (AMPEP15)
   H2O + Proline-histidine-glutamine tripeptide -> L-Glutamate + L-Histidine + L-Proline  (cytosol)
   Genes: unknown_gene

25. Aminopeptidase (AMPEP18)
   H2O + Serine-glutamine-glycine tripeptide -> L-Glutamate + Glycine + L-Serine  (cytosol)
   Genes: unknown_gene

26. Histidinol-phosphatase (HISTP_1)
   H2O + L-Histidinol phosphate -> L-Histidinol + Phosphate  (cytosol)
   Genes: polX

27. 5-methyltetrahydropteroyltriglutamate methyltransferase (MHPGLUT2), EC 2.1.1.1
   S-Adenosyl-L-homocysteine + H+ + 5 Methyltetrahydropteroyltri L glutamate C25H36N8O12 <-> S-Adenosyl-L-methionine + Tetrahydropteroyltri L glutamate C24H34N8O12  (cytosol)
   Genes: metE3

28. 3-phosphoshikimate 1-carboxyvinyltransferase (PSCVT_1), EC 2.1.1.1
   Phosphoenolpyruvate + Shikimate 5-phosphate <-> 5-O-(1-Carboxyvinyl)-3-phosphoshikimate + Phosphate  (cytosol)

Genes: ilvB, cysK, unknown_gene, carA, polX, metE3, pdxS, pdxT